AGORA2 Capnocytophaga sp CM59: Pentose phosphate pathway
Organism: Capnocytophaga sp CM59
11 reactions and 11 genes.

- ATP + 2-deoxy-D-ribose → 2-deoxy-D-ribose 5-phosphate(2-) + ADP + H+ in the cytosol. Deoxyribokinase (EC 2.7.1.15), encoded by HMPREF1154_RS02740.
- 2-deoxy-D-ribose 5-phosphate(2-) ⇌ Acetaldehyde + Glyceraldehyde 3-phosphate in the cytosol. 2-Deoxy-D-ribose-5-phosphate acetaldehyde-lyase (EC 4.1.2.4), encoded by HMPREF1154_RS06370.
- Glyceraldehyde 3-phosphate + Sedoheptulose 7-phosphate ⇌ D-Erythrose 4-phosphate + D-Fructose 6-phosphate in the cytosol. Transaldolase (EC 2.2.1.2), encoded by HMPREF1154_RS12850.
- Sedoheptulose 1,7-bisphosphate ⇌ Dihydroxyacetone phosphate + D-Erythrose 4-phosphate in the cytosol. Sedoheptulose 1,7-bisphosphate D-glyceraldehyde-3-phosphate-lyase (EC 4.1.2.13), encoded by HMPREF1154_RS11380 or HMPREF1154_RS07065.
- D-Erythrose 4-phosphate + D-xylulose 5-phosphate(2-) ⇌ D-Fructose 6-phosphate + Glyceraldehyde 3-phosphate in the cytosol. Transketolase (EC 2.2.1.1), encoded by HMPREF1154_RS09945 or HMPREF1154_RS11535.
- alpha-D-Ribose 5-phosphate + D-xylulose 5-phosphate(2-) ⇌ Glyceraldehyde 3-phosphate + Sedoheptulose 7-phosphate in the cytosol. Transketolase (EC 2.2.1.1), encoded by HMPREF1154_RS09945 or HMPREF1154_RS11535.
- ATP + Sedoheptulose 7-phosphate → ADP + H+ + Sedoheptulose 1,7-bisphosphate in the cytosol. ATPSedoheptulose 7-phosphate 1-phosphotransferase (EC 2.7.1.11), encoded by HMPREF1154_RS02905.
- ATP + D-ribose → ADP + H+ + alpha-D-Ribose 5-phosphate in the cytosol. Ribokinase (EC 2.7.1.15), encoded by HMPREF1154_RS02740.
- ATP + alpha-D-Ribose 5-phosphate ⇌ AMP + H+ + 5-Phospho-alpha-D-ribose 1-diphosphate in the cytosol. Phosphoribosylpyrophosphate Synthetase (EC 2.7.6.1), encoded by HMPREF1154_RS03250.
- alpha-D-Ribose 5-phosphate ⇌ D-ribulose 5-phosphate(2-) in the cytosol. Ribose-5-Phosphate Isomerase (EC 5.3.1.6), encoded by HMPREF1154_RS05620.
- D-ribulose 5-phosphate(2-) ⇌ D-xylulose 5-phosphate(2-) in the cytosol. Ribulose 5-Phosphate 3-Epimerase (EC 5.1.3.1), encoded by HMPREF1154_RS08230.